Dipeptidases in Saccharomyces cerevisiae S288C
Subsystem of The Consensus Genome-Scale Metabolic Model of Yeast (hongzhonglu/digital_cell_course), a genome-scale metabolic model of Saccharomyces cerevisiae S288C. It holds 12 reactions and 3 genes.

- H2O + Met-Ala <-> L-methionine + L-alanine in the vacuole. Methionine aminopeptidase 2 (MAP 2) (MetAP 2) (EC 3.4.11.18) (Peptidase M), encoded by MAP2 or MAP1. added after new annotation (PR #142)
- H2O + Ala-Gly <-> L-alanine + L-glycine in the vacuole. Vacuolar aminopeptidase 1 (EC 3.4.11.22) (Aminopeptidase yscI) (Leucine aminopeptidase IV) (LAPIV) (Lysosomal aminopeptidase III) (Polypeptidase) (Vacuolar aminopeptidase I), encoded by APE1. added after new annotation (PR #142)
- H2O + Ala-Leu <-> L-leucine + L-alanine in the vacuole. Vacuolar aminopeptidase 1 (EC 3.4.11.22) (Aminopeptidase yscI) (Leucine aminopeptidase IV) (LAPIV) (Lysosomal aminopeptidase III) (Polypeptidase) (Vacuolar aminopeptidase I), encoded by APE1. added after new annotation (PR #142)
- H2O + Gly-Met -> L-methionine + L-glycine in the vacuole. dipeptidase (EC 3.4.13.18), no gene assigned. added after the Biolog update (PR #149); rhea:37323;Gly-Met_N Source
- H2O + Ala-Asp -> L-aspartate + L-alanine in the vacuole. dipeptidase (EC 3.4.13.18), no gene assigned. added after the Biolog update (PR #149); rhea:37267;Ala-Asp_N Source
- H2O + Ala-Glu -> L-glutamate + L-alanine in the vacuole. L-alanyl-gamma-L-glutamate peptidase (EC 3.4.13.18), no gene assigned. added after the Biolog update (PR #149); rhea:29335;Ala-Glu_N Source
- H2O + Ala-Gln -> L-glutamine + L-alanine in the vacuole. cytosol nonspecific dipeptidase (EC 3.4.13.18), no gene assigned. added after the Biolog update (PR #149); rhea:37275;Ala-Gln_N Source
- H2O + Ala-His -> L-histidine + L-alanine in the vacuole. Cytosol non-specific dipeptidase (EC 3.4.13.18), no gene assigned. added after the Biolog update (PR #149); rhea:37283;Ala-His_N Source
- H2O + Ala-Thr -> L-alanine + L-threonine in the vacuole. Cytosol non-specific dipeptidase (EC 3.4.13.18), no gene assigned. added after the Biolog update (PR #149); rhea:37299;Ala-Thr_N Source
- H2O + Gly-Asn -> L-asparagine + L-glycine in the vacuole. Cytosol non-specific dipeptidase (EC 3.4.13.18), no gene assigned. added after the Biolog update (PR #149); rhea:37307;Gly-Asn_N Source
- H2O + Gly-Gln -> L-glutamine + L-glycine in the vacuole. Cytosol non-specific dipeptidase (EC 3.4.13.18), no gene assigned. added after the Biolog update (PR #149); rhea:37315;Gly-Gln_N Source
- H2O + Gly-Glu -> L-glutamate + L-glycine in the vacuole. cytosol nonspecific dipeptidase (EC 3.4.13.18), no gene assigned. added after the Biolog update (PR #149); rhea:36463;Gly-Glu_N Source